ecModel_batch (SysBioChalmers/EnzymeConstrained_humanModels): Pyruvate metabolism
Organism: Homo sapiens
84 reactions and 32 genes.

1. (arm)
   acetaldehyde + H2O + NAD+ => pmet_HMR_1568  (cytosol)
   Genes: ALDH3B1 or ALDH3A1 or ALDH1A3

2. (No1)
   6.132e-06 prot_P43353 [extracellular] + pmet_HMR_1568 [cytosol] => acetate [cytosol] + 2 H+ [cytosol] + NADH [cytosol]
   Genes: ALDH3B1

3. (No2)
   6.132e-06 prot_P30838 [extracellular] + pmet_HMR_1568 [cytosol] => acetate [cytosol] + 2 H+ [cytosol] + NADH [cytosol]
   Genes: ALDH3A1

4. (No3)
   6.132e-06 prot_P47895 [extracellular] + pmet_HMR_1568 [cytosol] => acetate [cytosol] + 2 H+ [cytosol] + NADH [cytosol]
   Genes: ALDH1A3

5. (arm)
   malate + NAD+ => pmet_HMR_4087  (mitochondria)
   Genes: ME2 or ME3

6. (No1)
   pmet_HMR_4087 [mitochondria] + 5.0505e-06 prot_P23368 [extracellular] => CO2 [mitochondria] + NADH [mitochondria] + pyruvate [mitochondria]
   Genes: ME2

7. (No1)
   ATP [mitochondria] + HCO3- [mitochondria] + pyruvate [mitochondria] + 0.00099206 prot_P11498 [extracellular] => ADP [mitochondria] + H+ [mitochondria] + OAA [mitochondria] + Pi [mitochondria]
   Genes: PC

8. (No1)
   GTP [mitochondria] + OAA [mitochondria] + 5.144e-06 prot_Q16822 [extracellular] => CO2 [mitochondria] + GDP [mitochondria] + PEP [mitochondria]
   Genes: PCK2

9. (arm)
   H+ + NADH + pyruvate => pmet_HMR_4280  (mitochondria)
   Genes: LDHB or LDHA or UEVLD

10. (No1)
   1.0046e-06 prot_P07195 [extracellular] + pmet_HMR_4280 [mitochondria] => L-lactate [mitochondria] + NAD+ [mitochondria]
   Genes: LDHB

11. (reversible) (arm)
   L-lactate + NAD+ => pmet_HMR_4280_REV  (mitochondria)
   Genes: LDHB or LDHA or UEVLD

12. (reversible) (No1)
   4.6296e-06 prot_P07195 [extracellular] + pmet_HMR_4280_REV [mitochondria] => H+ [mitochondria] + NADH [mitochondria] + pyruvate [mitochondria]
   Genes: LDHB

13. (reversible) (No2)
   4.6296e-06 prot_P00338 [extracellular] + pmet_HMR_4280_REV [mitochondria] => H+ [mitochondria] + NADH [mitochondria] + pyruvate [mitochondria]
   Genes: LDHA

14. (reversible) (No3)
   4.6296e-06 prot_Q8IX04 [extracellular] + pmet_HMR_4280_REV [mitochondria] => H+ [mitochondria] + NADH [mitochondria] + pyruvate [mitochondria]
   Genes: UEVLD

15. (No2)
   1.0046e-06 prot_P00338 [extracellular] + pmet_HMR_4280 [mitochondria] => L-lactate [mitochondria] + NAD+ [mitochondria]
   Genes: LDHA

16. (No3)
   1.0046e-06 prot_Q8IX04 [extracellular] + pmet_HMR_4280 [mitochondria] => L-lactate [mitochondria] + NAD+ [mitochondria]
   Genes: UEVLD

17. (No2)
   pmet_HMR_4087 [mitochondria] + 5.4466e-06 prot_Q16798 [extracellular] => CO2 [mitochondria] + NADH [mitochondria] + pyruvate [mitochondria]
   Genes: ME3

18. (arm)
   malate + NADP+ => pmet_HMR_4089  (cytosol)
   Genes: RWDD2A or ME1

19. (No1)
   pmet_HMR_4089 [cytosol] + 2.0455e-06 prot_Q9UIY3 [extracellular] => CO2 [cytosol] + NADPH [cytosol] + pyruvate [cytosol]
   Genes: RWDD2A

20. (No2)
   pmet_HMR_4089 [cytosol] + 2.0455e-06 prot_P48163 [extracellular] => CO2 [cytosol] + NADPH [cytosol] + pyruvate [cytosol]
   Genes: ME1

21. (arm)
   malate + NADP+ => pmet_HMR_4091  (mitochondria)
   Genes: ME2 or ME3

22. (No1)
   5.0505e-06 prot_P23368 [extracellular] + pmet_HMR_4091 [mitochondria] => CO2 [mitochondria] + NADPH [mitochondria] + pyruvate [mitochondria]
   Genes: ME2

23. (No2)
   2.0455e-06 prot_Q16798 [extracellular] + pmet_HMR_4091 [mitochondria] => CO2 [mitochondria] + NADPH [mitochondria] + pyruvate [mitochondria]
   Genes: ME3

24. (No1)
   CDP [cytosol] + H+ [cytosol] + PEP [cytosol] + 2.3501e-07 prot_P14618 [extracellular] => CTP [cytosol] + pyruvate [cytosol]
   Genes: PKM

25. (No1)
   acetone [cytosol] + H+ [cytosol] + NADPH [cytosol] + O2 [cytosol] + 1.177e-05 prot_P05181 [extracellular] => H2O [cytosol] + hydroxyacetone [cytosol] + NADP+ [cytosol]
   Genes: CYP2E1

26. (No1)
   H+ [cytosol] + hydroxyacetone [cytosol] + NADPH [cytosol] + O2 [cytosol] + 1.177e-05 prot_P05181 [extracellular] => 2 H2O [cytosol] + methylglyoxal [cytosol] + NADP+ [cytosol]
   Genes: CYP2E1

27. (arm)
   GSH + methylglyoxal => pmet_HMR_3853  (cytosol)
   Genes: GLO1 or GLOD4

28. (No1)
   pmet_HMR_3853 [cytosol] + 2.4582e-07 prot_Q04760 [extracellular] => (R)-S-lactoylglutathione [cytosol]
   Genes: GLO1

29. (arm)
   (R)-S-lactoylglutathione + H2O => pmet_HMR_3857  (cytosol)
   Genes: HAGH or HAGHL

30. (No1)
   pmet_HMR_3857 [cytosol] + 1.5964e-07 prot_Q16775 [extracellular] => D-lactate [cytosol] + GSH [cytosol] + H+ [cytosol]
   Genes: HAGH

31. (R)-Lactate:Ferricytochrome-C 2-Oxidoreductase, EC 1.1.2.4
   D-lactate [cytosol] + 2 ferricytochrome C [mitochondria] => 2 ferrocytochrome C [mitochondria] + 2 H+ [cytosol] + pyruvate [cytosol]
   Genes: CYB5D1

32. (reversible) (No1)
   D-lactaldehyde [cytosol] + GSH [cytosol] + NAD+ [cytosol] + 1.5288e-07 prot_P11766 [extracellular] => (R)-S-lactoylglutathione [cytosol] + H+ [cytosol] + NADH [cytosol]
   Genes: ADH5

33. (No1)
   (R)-S-lactoylglutathione [cytosol] + H+ [cytosol] + NADH [cytosol] + 5.4466e-07 prot_P11766 [extracellular] => D-lactaldehyde [cytosol] + GSH [cytosol] + NAD+ [cytosol]
   Genes: ADH5

34. (arm)
   D-lactaldehyde + H2O + NAD+ => pmet_HMR_8504  (cytosol)
   Genes: ALDH3A2 or ALDH2 or ALDH1B1 or ALDH9A1 or ALDH7A1

35. (No1)
   7.9365e-05 prot_P51648 [extracellular] + pmet_HMR_8504 [cytosol] => D-lactate [cytosol] + 2 H+ [cytosol] + NADH [cytosol]
   Genes: ALDH3A2

36. (No2)
   7.9365e-05 prot_P05091 [extracellular] + pmet_HMR_8504 [cytosol] => D-lactate [cytosol] + 2 H+ [cytosol] + NADH [cytosol]
   Genes: ALDH2

37. (No3)
   7.9365e-05 prot_P30837 [extracellular] + pmet_HMR_8504 [cytosol] => D-lactate [cytosol] + 2 H+ [cytosol] + NADH [cytosol]
   Genes: ALDH1B1

38. (No4)
   7.9365e-05 prot_P49189 [extracellular] + pmet_HMR_8504 [cytosol] => D-lactate [cytosol] + 2 H+ [cytosol] + NADH [cytosol]
   Genes: ALDH9A1

39. (No5)
   7.9365e-05 prot_P49419 [extracellular] + pmet_HMR_8504 [cytosol] => D-lactate [cytosol] + 2 H+ [cytosol] + NADH [cytosol]
   Genes: ALDH7A1

40. (arm)
   D-lactaldehyde + H+ + NADPH => pmet_HMR_8509  (cytosol)
   Genes: AKR7A2 or AKR1B1 or AKR1A1

41. (No1)
   1.5518e-06 prot_O43488 [extracellular] + pmet_HMR_8509 [cytosol] => NADP+ [cytosol] + propane-1,2-diol [cytosol]
   Genes: AKR7A2

42. (arm)
   NAD+ + propane-1,2-diol => pmet_HMR_8507  (cytosol)
   Genes: PTGR3 or ADH5

43. (No1)
   0.00057249 prot_Q8N4Q0 [extracellular] + pmet_HMR_8507 [cytosol] => D-lactaldehyde [cytosol] + H+ [cytosol] + NADH [cytosol]
   Genes: PTGR3

44. (No2)
   1.5288e-07 prot_P11766 [extracellular] + pmet_HMR_8507 [cytosol] => D-lactaldehyde [cytosol] + H+ [cytosol] + NADH [cytosol]
   Genes: ADH5

45. (arm)
   NAD+ + propane-1,2-diol => pmet_HMR_8508  (cytosol)
   Genes: PTGR3 or ADH5

46. (No1)
   0.00057249 prot_Q8N4Q0 [extracellular] + pmet_HMR_8508 [cytosol] => H+ [cytosol] + lactaldehyde [cytosol] + NADH [cytosol]
   Genes: PTGR3

47. (arm)
   H+ + lactaldehyde + NADPH => pmet_HMR_3855  (cytosol)
   Genes: AKR1B1 or AKR1B10

48. (No1)
   1.9425e-06 prot_P15121 [extracellular] + pmet_HMR_3855 [cytosol] => NADP+ [cytosol] + propane-1,2-diol [cytosol]
   Genes: AKR1B1

49. (No2)
   1.5518e-06 prot_O60218 [extracellular] + pmet_HMR_3855 [cytosol] => NADP+ [cytosol] + propane-1,2-diol [cytosol]
   Genes: AKR1B10

50. (arm)
   H2O + lactaldehyde + NAD+ => pmet_HMR_8503  (cytosol)
   Genes: ALDH3B1 or ALDH3A2 or ALDH3A1 or ALDH9A1 or ALDH7A1 or ALDH1A3

51. (No1)
   6.132e-06 prot_P43353 [extracellular] + pmet_HMR_8503 [cytosol] => 2 H+ [cytosol] + L-lactate [cytosol] + NADH [cytosol]
   Genes: ALDH3B1

52. HMR_8514, EC 1.1.2.4
   2 ferricytochrome C [mitochondria] + L-lactate [cytosol] => 2 ferrocytochrome C [mitochondria] + 2 H+ [cytosol] + pyruvate [cytosol]
   Genes: CYB5D1

53. (No2)
   7.9365e-05 prot_P51648 [extracellular] + pmet_HMR_8503 [cytosol] => 2 H+ [cytosol] + L-lactate [cytosol] + NADH [cytosol]
   Genes: ALDH3A2

54. (No3)
   6.132e-06 prot_P30838 [extracellular] + pmet_HMR_8503 [cytosol] => 2 H+ [cytosol] + L-lactate [cytosol] + NADH [cytosol]
   Genes: ALDH3A1

55. (No4)
   7.9365e-05 prot_P49189 [extracellular] + pmet_HMR_8503 [cytosol] => 2 H+ [cytosol] + L-lactate [cytosol] + NADH [cytosol]
   Genes: ALDH9A1

56. (No5)
   7.9365e-05 prot_P49419 [extracellular] + pmet_HMR_8503 [cytosol] => 2 H+ [cytosol] + L-lactate [cytosol] + NADH [cytosol]
   Genes: ALDH7A1

57. (No6)
   6.132e-06 prot_P47895 [extracellular] + pmet_HMR_8503 [cytosol] => 2 H+ [cytosol] + L-lactate [cytosol] + NADH [cytosol]
   Genes: ALDH1A3

58. (No2)
   1.5288e-07 prot_P11766 [extracellular] + pmet_HMR_8508 [cytosol] => H+ [cytosol] + lactaldehyde [cytosol] + NADH [cytosol]
   Genes: ADH5

59. (No2)
   1.9425e-06 prot_P15121 [extracellular] + pmet_HMR_8509 [cytosol] => NADP+ [cytosol] + propane-1,2-diol [cytosol]
   Genes: AKR1B1

60. (No3)
   2.0276e-05 prot_P14550 [extracellular] + pmet_HMR_8509 [cytosol] => NADP+ [cytosol] + propane-1,2-diol [cytosol]
   Genes: AKR1A1

61. (No2)
   pmet_HMR_3857 [cytosol] + 1.5964e-07 prot_Q6PII5 [extracellular] => D-lactate [cytosol] + GSH [cytosol] + H+ [cytosol]
   Genes: HAGHL

62. (No2)
   pmet_HMR_3853 [cytosol] + 2.4582e-07 prot_Q9HC38 [extracellular] => (R)-S-lactoylglutathione [cytosol]
   Genes: GLOD4

63. (arm)
   H+ + methylglyoxal + NADH => pmet_HMR_3854  (cytosol)
   Genes: AKR1B1 or AKR1B10

64. (No1)
   0.00064599 prot_P15121 [extracellular] + pmet_HMR_3854 [cytosol] => lactaldehyde [cytosol] + NAD+ [cytosol]
   Genes: AKR1B1

65. (No2)
   5.4466e-07 prot_O60218 [extracellular] + pmet_HMR_3854 [cytosol] => lactaldehyde [cytosol] + NAD+ [cytosol]
   Genes: AKR1B10

66. (arm)
   H+ + methylglyoxal + NADPH => pmet_HMR_8497  (cytosol)
   Genes: AKR7A2 or AKR1B1 or AKR1A1

67. (No1)
   1.5518e-06 prot_O43488 [extracellular] + pmet_HMR_8497 [cytosol] => hydroxyacetone [cytosol] + NADP+ [cytosol]
   Genes: AKR7A2

68. (arm)
   H+ + hydroxyacetone + NADPH => pmet_HMR_8500  (cytosol)
   Genes: AKR7A2 or AKR1B1 or AKR1A1

69. (No1)
   1.5518e-06 prot_O43488 [extracellular] + pmet_HMR_8500 [cytosol] => NADP+ [cytosol] + propane-1,2-diol [cytosol]
   Genes: AKR7A2

70. (No2)
   1.9425e-06 prot_P15121 [extracellular] + pmet_HMR_8500 [cytosol] => NADP+ [cytosol] + propane-1,2-diol [cytosol]
   Genes: AKR1B1

71. (No3)
   4.2735e-05 prot_P14550 [extracellular] + pmet_HMR_8500 [cytosol] => NADP+ [cytosol] + propane-1,2-diol [cytosol]
   Genes: AKR1A1

72. (No2)
   0.00064599 prot_P15121 [extracellular] + pmet_HMR_8497 [cytosol] => hydroxyacetone [cytosol] + NADP+ [cytosol]
   Genes: AKR1B1

73. (No3)
   4.2735e-05 prot_P14550 [extracellular] + pmet_HMR_8497 [cytosol] => hydroxyacetone [cytosol] + NADP+ [cytosol]
   Genes: AKR1A1

74. (No1)
   H+ [cytosol] + methylglyoxal [cytosol] + NADPH [cytosol] + 3.3029e-06 prot_Q9UBQ7 [extracellular] => D-lactaldehyde [cytosol] + NADP+ [cytosol]
   Genes: GRHPR

75. (arm)
   H2O + lactaldehyde + NAD+ => pmet_HMR_8506  (mitochondria)
   Genes: ALDH3A2 or ALDH2 or ALDH1B1 or ALDH9A1 or ALDH7A1

76. (No1)
   7.9365e-05 prot_P51648 [extracellular] + pmet_HMR_8506 [mitochondria] => 2 H+ [mitochondria] + L-lactate [mitochondria] + NADH [mitochondria]
   Genes: ALDH3A2

77. (No2)
   7.9365e-05 prot_P05091 [extracellular] + pmet_HMR_8506 [mitochondria] => 2 H+ [mitochondria] + L-lactate [mitochondria] + NADH [mitochondria]
   Genes: ALDH2

78. (No3)
   7.9365e-05 prot_P30837 [extracellular] + pmet_HMR_8506 [mitochondria] => 2 H+ [mitochondria] + L-lactate [mitochondria] + NADH [mitochondria]
   Genes: ALDH1B1

79. (No4)
   7.9365e-05 prot_P49189 [extracellular] + pmet_HMR_8506 [mitochondria] => 2 H+ [mitochondria] + L-lactate [mitochondria] + NADH [mitochondria]
   Genes: ALDH9A1

80. (No5)
   7.9365e-05 prot_P49419 [extracellular] + pmet_HMR_8506 [mitochondria] => 2 H+ [mitochondria] + L-lactate [mitochondria] + NADH [mitochondria]
   Genes: ALDH7A1

81. (arm)
   (R)-S-lactoylglutathione + H2O => pmet_HMR_8511  (mitochondria)
   Genes: HAGH or HAGHL

82. (No1)
   1.5964e-07 prot_Q16775 [extracellular] + pmet_HMR_8511 [mitochondria] => D-lactate [mitochondria] + GSH [mitochondria] + H+ [mitochondria]
   Genes: HAGH

83. (No2)
   1.5964e-07 prot_Q6PII5 [extracellular] + pmet_HMR_8511 [mitochondria] => D-lactate [mitochondria] + GSH [mitochondria] + H+ [mitochondria]
   Genes: HAGHL

84. (No1)
   DHAP [cytosol] + 4.085e-05 prot_Q13825 [extracellular] => methylglyoxal [cytosol] + Pi [cytosol]
   Genes: AUH